1262930.0 (lanl/friendlyNets): Glycine, serine and threonine metabolism
Organism: Prevotella sp. CAG:5226
12 reactions and 12 genes.
The model file names no subsystems; reactions are grouped by the subsystem or pathway that their identifiers have in BiGG, VMH, KEGG or MetaCyc, so a group may be only a fragment of its pathway.

reaction | equation | compartment | EC | gene rule | PMID
rxn00337_c0: ATP:L-aspartate 4-phosphotransferase | ATP + L-Aspartate ⇌ 4-Phospho-L-aspartate + ADP | cytosol | 2.7.2.4 | CDA43868.1 or CDA44221.1 | -
rxn01643_c0: L-Aspartate-4-semialdehyde:NADP+ oxidoreductase (phosphorylating) | NADPH + H+ + 4-Phospho-L-aspartate → NADP + Phosphate + L-Aspartate4-semialdehyde | cytosol | 1.2.1.11 | CDA43599.1 | -
rxn01301_c0: L-Homoserine:NAD+ oxidoreductase | L-Homoserine + NAD ⇌ NADH + H+ + L-Aspartate4-semialdehyde | cytosol | 1.1.1.3 | CDA44221.1 | -
rxn01302_c0: L-Homoserine:NADP+ oxidoreductase | NADP + L-Homoserine ⇌ NADPH + H+ + L-Aspartate4-semialdehyde | cytosol | 1.1.1.3 | CDA44221.1 | -
rxn00692_c0: 5,10-Methylenetetrahydrofolate:glycine hydroxymethyltransferase | H2O + Glycine + 5-10-Methylenetetrahydrofolate ⇌ Tetrahydrofolate + L-Serine | cytosol | 2.1.2.1 | CDA44360.1 | -
rxn00165_c0: L-serine ammonia-lyase | L-Serine → Pyruvate + NH3 | cytosol | 4.2.1.13, 4.3.1.17, 4.3.1.19 | (CDA43163.1 and CDA43163.1) or CDA42514.1 | -
rxn01964_c0: L-serine hydro-lyase [adding 1-C-(indol-3-yl)glycerol 3-phosphate; L-tryptophan and glyceraldehyde-3-phosphate-forming] | L-Serine + Indoleglycerol phosphate → H2O + L-Tryptophan + Glyceraldehyde3-phosphate | cytosol | 4.2.1.20 | CDA45373.1 and CDA45367.1 | -
rxn00737_c0: L-threonine ammonia-lyase (2-oxobutanoate-forming) | L-Threonine → 2-Oxobutyrate + NH3 | cytosol | 4.3.1.19 | CDA42514.1 | -
rxn00420_c0: O-phospho-L-serine phosphohydrolase | phosphoserine + H2O → Phosphate + L-Serine | cytosol | 3.1.3.3 | CDA45702.1 | -
rxn01068_c0: L-Threonine:NAD+ oxidoreductase | NAD + L-Threonine ⇌ L-2-Amino-acetoacetate + NADH + H+ | cytosol | 1.1.1.103 | CDA45824.1 | -
rxn00274_c0: Acetyl-CoA:glycine C-acetyltransferase | Acetyl-CoA + Glycine → CoA + L-2-Amino-acetoacetate | cytosol | 2.3.1.29 | CDA45822.1 | -
rxn02914_c0: 3-Phosphoserine:2-oxoglutarate aminotransferase | 2-Oxoglutarate + phosphoserine ⇌ 3-Phosphonooxypyruvate + L-Glutamate | cytosol | 2.6.1.52 | CDA42753.1 | -

Genes: CDA43163.1, CDA42514.1, CDA43868.1, CDA44221.1, CDA44360.1, CDA43599.1, CDA45702.1, CDA45824.1, CDA45373.1, CDA45367.1, CDA45822.1, CDA42753.1